One subsystem of GCA_002925905.1 (dienerlab/2026_strain_course), a genome-scale metabolic model of an organism or community that the file does not name: 4 reactions and 16 genes.

1. 3-aminopropanal:NAD+ oxidoreductase, EC 1.2.1.3
   2 H+ + NADH + beta-Alanine <=> H2O + NAD + 3-Aminopropanal  (cytosol)
   Genes: PRDB01000001_1_1227 or PRDB01000001_1_718 or PRDB01000001_1_760 or PRDB01000001_1_866 or PRDB01000001_1_880 or PRDB01000002_1_223 or PRDB01000002_1_49 or PRDB01000005_1_69 or PRDB01000006_1_224 or PRDB01000007_1_26 or PRDB01000007_1_68 or PRDB01000007_1_75 or PRDB01000008_1_181 or PRDB01000011_1_191

2. 1-pyrroline dehydrogenase, EC 1.2.1.19
   2 H2O + NAD + 1-Pyrroline => 2 H+ + NADH + GABA  (cytosol)
   Genes: PRDB01000001_1_1227 or PRDB01000001_1_866 or PRDB01000001_1_880 or PRDB01000002_1_49 or PRDB01000005_1_69 or PRDB01000006_1_224 or PRDB01000007_1_26 or PRDB01000007_1_68 or PRDB01000007_1_75 or PRDB01000008_1_181 or PRDB01000011_1_191

3. putrescine:pyruvate aminotransferase, EC 2.6.1.113
   Pyruvate + Putrescine <=> L-Alanine + 4-Aminobutanal  (cytosol)
   Genes: PRDB01000008_1_189 or PRDB01000022_1_4

4. 4-aminobutanal:NAD+ 1-oxidoreductase, EC 1.2.1.3
   H2O + NAD + 4-Aminobutanal => 2 H+ + NADH + GABA  (cytosol)
   Genes: PRDB01000001_1_1227 or PRDB01000001_1_718 or PRDB01000001_1_760 or PRDB01000001_1_866 or PRDB01000001_1_880 or PRDB01000002_1_223 or PRDB01000002_1_49 or PRDB01000005_1_69 or PRDB01000006_1_224 or PRDB01000007_1_26 or PRDB01000007_1_68 or PRDB01000007_1_75 or PRDB01000008_1_181 or PRDB01000011_1_191

Genes: PRDB01000001_1_1227, PRDB01000001_1_718, PRDB01000001_1_760, PRDB01000001_1_866, PRDB01000001_1_880, PRDB01000002_1_223, PRDB01000002_1_49, PRDB01000005_1_69, PRDB01000006_1_224, PRDB01000007_1_26, PRDB01000007_1_68, PRDB01000007_1_75, PRDB01000008_1_181, PRDB01000011_1_191, PRDB01000008_1_189, PRDB01000022_1_4

Subsystem: putrescine degradation V